One subsystem of AGORA2 Bacillus thuringiensis serovar chinensis CT 43, a genome-scale metabolic model of Bacillus thuringiensis serovar chinensis CT 43, version 2.01: 15 reactions and 8 genes.

1. 8-amino-7-oxononanoate synthase, EC 2.3.1.47
   L-alanine + H+ + Pimeloyl-CoA ⇌ 8-Amino-7-oxononanoate + CO2 + CoA  (cytosol)

2. adenosylmethionine-8-amino-7-oxononanoate transaminase, EC 2.6.1.62
   8-Amino-7-oxononanoate + S-Adenosyl-L-methionine ⇌ S-Adenosyl-4-methylthio-2-oxobutanoate + 7,8-Diaminononanoate  (cytosol)
   Genes: 541229.3.1582.peg or 541229.3.4254.peg

3. dethiobiotin synthase, EC 6.3.3.3
   ATP + CO2 + 7,8-Diaminononanoate → ADP + Dethiobiotin + 3 H+ + phosphate  (cytosol)
   Genes: 541229.3.4253.peg

4. Biotin synthase, EC 2.8.1.6
   S-Adenosyl-L-methionine + Dethiobiotin + Sulfur → Biotin + 5-Deoxyadenosine + H+ + L-methionine  (cytosol)
   Genes: 541229.3.4249.peg

5. biotin-carboxyl-carrier-protein:carbon-dioxide ligase (ADP-forming)
   Holocarboxylase (biotin covalent bound to Lys residue of apoC) + ATP + Bicarbonate → ADP + Carboxybiotin-carboxyl-carrier protein + H+ + phosphate  (cytosol)
   Genes: CT43_RS07715 and unknown gene and CT43_RS21165 and CT43_RS21170

6. Malonyl-CoA methyltransferase BioC, EC 2.1.1.197
   S-Adenosyl-L-methionine + Malonyl-CoA → S-Adenosyl-L-homocysteine + Malonyl-CoA methyl ester  (cytosol)

7. Malonyl-CoA condensation catalyzed by FabH
   H+ + Malonyl-[acyl-carrier protein] + Malonyl-CoA methyl ester → 3-ketoglutaryl-ACP methyl ester + CO2 + CoA  (cytosol)

8. 3-ketoacyl-ACP-reductase (FabG)
   3-ketoglutaryl-ACP methyl ester + H+ + NADPH → 3-hydroxyglutaryl-ACP methyl ester + NADP+  (cytosol)

9. 3-hydroxyacyl-ACP-dehydratase (FabZ)
   3-hydroxyglutaryl-ACP methyl ester → Enoylglutaryl-ACP methyl ester + H2O  (cytosol)

10. Enoyl-ACP-reductase (FabI)
   Enoylglutaryl-ACP methyl ester + H+ + NADPH → Glutaryl-ACP methyl ester + NADP+  (cytosol)

11. Glutaryl-ACP condensation catalyzed by FabB or FabF
   Glutaryl-ACP methyl ester + H+ + Malonyl-[acyl-carrier protein] → 3-ketopimeloyl-ACP methyl ester + acyl carrier protein + CO2  (cytosol)

12. 3-ketoacyl-ACP-reductase (FabG)
   3-ketopimeloyl-ACP methyl ester + H+ + NADPH → 3-hydroxypimeloyl-ACP methyl ester + NADP+  (cytosol)

13. 3-hydroxyacyl-ACP-dehydratase (FabZ)
   3-hydroxypimeloyl-ACP methyl ester → Enoylpimeloyl-ACP methyl ester + H2O  (cytosol)

14. Enoyl-ACP-reductase (FabI)
   Enoylpimeloyl-ACP methyl ester + H+ + NADPH → NADP+ + Pimeloyl-ACP methyl ester  (cytosol)

15. Cleavage of ester from pimeloyl-ACP methyl ester (BioH), EC 3.1.1.85
   H2O + Pimeloyl-ACP methyl ester → H+ + methanol + Pimeloyl-ACP  (cytosol)
   Genes: 541229.3.4251_4.peg

Subsystem: Biotin metabolism